GDP-mannose biosynthesis in an organism or community that the file does not name
Subsystem of MGYG000308428.gff (ParkinsonLab/ChickenGIT_modeling), a genome-scale metabolic model of an organism or community that the file does not name. It holds 5 reactions and 2 genes.

reaction | equation | compartment | EC | gene rule | PMID
rxn00558_c0: D-glucose-6-phosphate aldose-ketose-isomerase | D-glucose-6-phosphate <-> D-fructose-6-phosphate | cytosol | 5.3.1.9 | MGYG000308428_33_35953_34652 | -
rxn02380_c0: beta-D-Glucose 6-phosphate ketol-isomerase | beta-D-Glucose 6-phosphate <-> D-fructose-6-phosphate | cytosol | 5.3.1.9 | MGYG000308428_33_35953_34652 | -
rxn01329_c0: D-Mannose 6-phosphate 1,6-phosphomutase | D-mannose-6-phosphate <-> D-Mannose1-phosphate | cytosol | 5.4.2.8, 2.7.5.7 | MGYG000308428_8_57136_55766 | -
rxn01977_c0: alpha-D-Glucose 6-phosphate ketol-isomerase | D-glucose-6-phosphate <-> beta-D-Glucose 6-phosphate | cytosol | 5.3.1.9 | MGYG000308428_33_35953_34652 | -
rxn15364_c0: alpha-D-Glucose 6-phosphate ketol-isomerase | 6-O-phosphonato-alpha-D-glucopyranose <-> 6-O-phosphonato-beta-D-fructofuranose | cytosol | 5.3.1.9 | MGYG000308428_33_35953_34652 | -

Genes: MGYG000308428_33_35953_34652, MGYG000308428_8_57136_55766